Path2Models BMID000000141660: Carbon fixation pathways in prokaryotes
Organism: Staphylococcus aureus (strain COL)
23 reactions and 41 genes.
The model assigns no subsystems; reactions are grouped by the KEGG pathway of their KEGG reaction, so a group may be only a fragment of its pathway. Arrows are two-way because the pipeline did not curate directions.

- ADP + phosphate + succinyl-CoA(5-) <-> CoA + succinate(2-) + ATP in the intracellular. Succinate:CoA ligase (ADP-forming) (EC 6.2.1.4, 6.2.1.5), encoded by SACOL1262 or SACOL1263. KEGG R00405.
- H(+) + succinate(2-) + FAD <-> H(+) + FADH2 + fumarate(2-) in the intracellular. Succinate:(acceptor) oxidoreductase (EC 1.3.5.1, 1.3.99.1), encoded by SACOL1158 or SACOL1159 or SACOL1160. KEGG R00408.
- H2O + fumarate(2-) <-> (S)-malate in the intracellular. (S)-malate hydro-lyase (fumarate-forming) (EC 4.2.1.2), encoded by SACOL1908. KEGG R01082.
- succinyl-CoA(5-) + (S)-malate <-> (S)-malyl-CoA + succinate(2-) in the intracellular. succinyl-CoA:malate CoA-transferase (EC 2.8.3.-), encoded by SACOL1262 or SACOL1263. KEGG R00406.
- H2O + cis-aconitate(3-) <-> isocitrate(3-) in the intracellular. isocitrate hydro-lyase (cis-aconitate-forming) (EC 4.2.1.3), encoded by SACOL1385. KEGG R01900.
- CO(2) + 2-oxoglutarate + NADPH <-> NADP(+) + isocitrate(3-) in the intracellular. Isocitrate:NADP+ oxidoreductase (decarboxylating) (EC 1.1.1.42), encoded by SACOL1741. KEGG R00267.
- (6R)-5,10-methylenetetrahydrofolate + NADP(+) <-> (6R)-5,10-methenyltetrahydrofolate + NADPH in the intracellular. 5,10-methylenetetrahydrofolate:NADP+ oxidoreductase (EC 1.5.1.5), encoded by SACOL1072. KEGG R01220.
- H2O + (6R)-5,10-methenyltetrahydrofolate <-> H(+) + 10-formyltetrahydrofolate(2-) in the intracellular. 5,10-Methenyltetrahydrofolate 5-hydrolase (decyclizing) (EC 3.5.4.9, 6.3.4.3), encoded by SACOL1072. KEGG R01655.
- ATP + formate + (6S)-5,6,7,8-tetrahydrofolate <-> 10-formyltetrahydrofolate(2-) + ADP + phosphate in the intracellular. Formate:tetrahydrofolate ligase (ADP-forming) (EC 3.5.4.9, 6.3.4.3), encoded by SACOL1782 or SACOL1081 or SACOL1082. KEGG R00943.
- formate + NADP(+) <-> CO(2) + NADPH in the intracellular. formate:NADP+ oxidoreductase (EC 1.2.1.2, 1.2.1.43), encoded by SACOL0162 or SACOL2301. KEGG R00134.
- 2 H(+) + CO(2) + 2 reduced ferredoxin + succinyl-CoA(5-) <-> CoA + 2 oxidized ferredoxin + 2-oxoglutarate in the intracellular. 2-oxoglutarate:ferredoxin oxidoreductase (decarboxylating) (EC 1.2.7.3), encoded by SACOL1308 or SACOL1309 or SACOL1105 or SACOL1448 or SACOL1449 or SACOL1563. KEGG R01197.
- H(+) + CO(2) + reduced ferredoxin + acetyl-CoA(4-) <-> CoA + oxidized ferredoxin + pyruvate in the intracellular. pyruvate:ferredoxin 2-oxidoreductase (CoA-acetylating) (EC 1.2.7.-, 1.2.7.1), encoded by SACOL0204 or SACOL1102 or SACOL1103 or SACOL1104 or SACOL1105 or SACOL1563. KEGG R01196.
- pyruvate + ATP + bicarbonate <-> H(+) + oxaloacetate + ADP + phosphate in the intracellular. Pyruvate:carbon-dioxide ligase (ADP-forming) (EC 6.4.1.1), encoded by SACOL1123. KEGG R00344.
- CoA + citrate + ATP <-> acetyl-CoA(4-) + oxaloacetate + ADP + phosphate in the intracellular. acetyl-CoA:oxaloacetate C-acetyltransferase [(pro-S)-carboxymethyl-forming, ADP-phosphorylating] (EC 2.3.3.8, 4.1.3.6), encoded by SACOL1742. KEGG R00352.
- diphosphate(3-) + AMP + acetyl-CoA(4-) <-> CoA + acetate + ATP in the intracellular. Acetate:CoA ligase (AMP-forming) (EC 6.2.1.1), encoded by SACOL1783 or SACOL2624. KEGG R00235.
- acetyl phosphate(2-) + ADP <-> acetate + ATP in the intracellular. ATP:acetate phosphotransferase (EC 2.7.2.1, 2.7.2.15), encoded by SACOL1760. KEGG R00315.
- CoA + acetoacetyl-CoA(4-) <-> 2 acetyl-CoA(4-) in the intracellular. Acetyl-CoA:acetyl-CoA C-acetyltransferase (EC 2.3.1.16, 2.3.1.9), encoded by SACOL0426 or SACOL0622. KEGG R00238.
- CoA + acetyl phosphate(2-) <-> acetyl-CoA(4-) + phosphate in the intracellular. acetyl-CoA:phosphate acetyltransferase (EC 2.3.1.8), encoded by SACOL0634. KEGG R00230.
- H(+) + malonyl-CoA(5-) + ADP + phosphate <-> acetyl-CoA(4-) + ATP + bicarbonate in the intracellular. Acetyl-CoA:carbon-dioxide ligase (ADP-forming) (EC 6.4.1.2), encoded by SACOL1571 or SACOL1572 or SACOL1661 or SACOL1662 or SACOL1747 or SACOL1748. KEGG R00742.
- H(+) + oxaloacetate + phosphate <-> CO(2) + H2O + phosphoenolpyruvate in the intracellular. phosphate:oxaloacetate carboxy-lyase (adding phosphate;phosphoenolpyruvate-forming) (EC 4.1.1.31), encoded by SACOL1838. KEGG R00345.
- H2O + pyruvate + ATP <-> 2 H(+) + AMP + phosphoenolpyruvate + phosphate in the intracellular. ATP:pyruvate,water phosphotransferase (EC 2.7.9.2), encoded by SACOL1745. KEGG R00199.
- H2O + cis-aconitate(3-) <-> citrate in the intracellular. citrate hydro-lyase (cis-aconitate-forming) (EC 4.2.1.3, 4.2.1.4), encoded by SACOL1385. KEGG R01325.
- H(+) + NADH(2-) + acetoacetyl-CoA(4-) <-> (S)-3-hydroxybutanoyl-CoA(4-) + NAD(+) in the intracellular. (S)-3-Hydroxybutanoyl-CoA:NAD+ oxidoreductase (EC 1.1.1.157, 1.1.1.211, 1.1.1.35), encoded by SACOL0212. KEGG R01975.